AGORA2 Eubacterium rectale DSM 17629: Purine synthesis
Organism: Eubacterium rectale DSM 17629
11 reactions and 10 genes.

1. adenylsuccinate lyase, EC 4.3.2.2
   N6-(1,2-Dicarboxyethyl)-AMP <-> AMP + Fumarate  (cytosol)
   Genes: EUR_09340

2. adenylosuccinate lyase, EC 4.3.2.2
   (S)-2-[5-Amino-1-(5-phospho-D-ribosyl)imidazole-4-carboxamido]succinate <-> 5-Amino-1-(5-Phospho-D-ribosyl)imidazole-4-carboxamide + Fumarate  (cytosol)
   Genes: EUR_09340

3. Phosphoribosylaminoimidazolecarboxamide Formyltransferase, EC 2.1.2.3
   10-Formyltetrahydrofolate + 5-Amino-1-(5-Phospho-D-ribosyl)imidazole-4-carboxamide <-> 5-Formamido-1-(5-phospho-D-ribosyl)imidazole-4-carboxamide + 5,6,7,8-Tetrahydrofolate  (cytosol)
   Genes: 657318.4.1723_12.peg

4. IMP Cyclohydrolase, EC 2.1.2.3, 3.5.4.10
   H2O + IMP <-> 5-Formamido-1-(5-phospho-D-ribosyl)imidazole-4-carboxamide  (cytosol)
   Genes: 657318.4.1723_12.peg or 657318.4.1724.peg

5. Glutamine Phosphoribosyldiphosphate Amidotransferase, EC 2.4.2.14
   L-glutamine + H2O + 5-Phospho-alpha-D-ribose 1-diphosphate -> L-glutamate + Diphosphate + 5-Phospho-beta-D-ribosylamine  (cytosol)
   Genes: 657318.4.677.peg

6. phosphoribosylglycinamide synthetase, EC 6.3.4.13
   ATP + Glycine + 5-Phospho-beta-D-ribosylamine -> ADP + N1-(5-Phospho-D-ribosyl)glycinamide + H+ + phosphate  (cytosol)
   Genes: 657318.4.1945.peg

7. phosphoribosylglycinamide formyltransferase, irreversible, EC 2.1.2.2
   10-Formyltetrahydrofolate + N1-(5-Phospho-D-ribosyl)glycinamide -> N2-Formyl-N1-(5-phospho-D-ribosyl)glycinamide + H+ + 5,6,7,8-Tetrahydrofolate  (cytosol)
   Genes: 657318.4.1944_3.peg

8. Phosphoribosylformylglycinamidine Synthase, EC 6.3.5.3
   ATP + N2-Formyl-N1-(5-phospho-D-ribosyl)glycinamide + L-glutamine + H2O -> ADP + 2-(Formamido)-N1-(5-phospho-D-ribosyl)acetamidine + L-glutamate + H+ + phosphate  (cytosol)
   Genes: 657318.4.686_5_6.peg or 657318.4.686_5_6.peg

9. phosphoribosylaminoimidazole synthase, EC 6.3.3.1
   ATP + 2-(Formamido)-N1-(5-phospho-D-ribosyl)acetamidine -> ADP + 5-amino-1-(5-phospho-D-ribosyl)imidazole + 2 H+ + phosphate  (cytosol)
   Genes: 657318.4.1943_8.peg

10. Phosphoribosylaminoimidazole carboxylase, EC 4.1.1.21
   5-amino-1-(5-phospho-D-ribosyl)imidazole + ATP + Bicarbonate -> 5-amino-1-(5-phospho-D-ribosyl)imidazole-4-carboxylate + ADP + H+ + phosphate  (cytosol)
   Genes: 657318.4.2513_9.peg

11. phosphoribosylaminoimidazolesuccinocarboxamide synthase, EC 6.3.2.6
   5-amino-1-(5-phospho-D-ribosyl)imidazole-4-carboxylate + L-aspartate + ATP -> (S)-2-[5-Amino-1-(5-phospho-D-ribosyl)imidazole-4-carboxamido]succinate + ADP + H+ + phosphate  (cytosol)
   Genes: 657318.4.678_10.peg